Organism: Bos taurus
Category: Metabolic
Propagated by homology from PW017121

Reactions
1. NADH + Dihydroxyacetone phosphate + Hydrogen Ion => NAD + Glycerol 3-phosphate; catalysed by Glycerol-3-phosphate dehydrogenase [NAD(+)], cytoplasmic (GPD1)
2. Tetradecanoyl-CoA + Glycerol 3-phosphate => Coenzyme A + LPA(14:0/0:0); catalysed by Dihydroxyacetone phosphate acyltransferase (GNPAT)
3. Transport: LPA(14:0/0:0) [Mitochondrial Outer Membrane] => LPA(14:0/0:0) [Endoplasmic Reticulum Membrane]
4. Pentadecanoyl-CoA + LPA(14:0/0:0) => Coenzyme A + PA(14:0/15:0); catalysed by 1-acyl-sn-glycerol-3-phosphate acyltransferase alpha (AGPAT1)
5. Water + PA(14:0/15:0) => DG(14:0/15:0/0:0) + Phosphate; catalysed by Lipin 1 (LPIN1)
6. Clupanodonoyl-CoA + DG(14:0/15:0/0:0) => Coenzyme A + TG(14:0/15:0/22:5(7Z,10Z,13Z,16Z,19Z)); catalysed by Diacylglycerol O-acyltransferase 1 (DGAT1)

Linked pathways
Glycolysis via Dihydroxyacetone phosphate

Proteins
Glycerol-3-phosphate dehydrogenase [NAD(+)], cytoplasmic (GPD1, Q5EA88); Dihydroxyacetone phosphate acyltransferase (GNPAT, A4IF87); Lipin 1 (LPIN1, E1BPE8); Diacylglycerol O-acyltransferase 1 (DGAT1, Q8MK44); 1-acyl-sn-glycerol-3-phosphate acyltransferase alpha (AGPAT1, Q95JH2)

Metabolites
Clupanodonoyl-CoA; Coenzyme A; DG(14:0/15:0/0:0); Dihydroxyacetone phosphate; Glycerol 3-phosphate; Hydrogen Ion; LPA(14:0/0:0); NAD; NADH; PA(14:0/15:0); Pentadecanoyl-CoA; Phosphate; TG(14:0/15:0/22:5(7Z,10Z,13Z,16Z,19Z)); Tetradecanoyl-CoA; Water

Summary
A triglyceride (TG, triacylglycerol, TAG, or triacylglyceride) is an ester derived from glycerol and three fatty acids. Triglycerides are the main constituents of body fat in humans and other animals, as well as vegetable fat. They are also present in the blood to enable the bidirectional transference of adipose fat and blood glucose from the liver, and are a major component of human skin oils (Wikipedia). De novo biosynthesis of triglycerides is also known as the phosphatidic acid pathway, and it is mainly associated with the liver and adipose tissue. All membrane-localized enzymes are coloured dark green in the image. First, dihydroxyacetone phosphate (or glycerone phosphate) from glycolysis is used by the cytosolic enzyme glycerol-3-phosphate dehydrogenase [NAD(+)] to synthesize sn-glycerol 3-phosphate. Second, the mitochondrial outer membrane enzyme glycerol-3-phosphate acyltransferase esterifies an acyl-group to the sn-1 position of sn-glycerol 3-phosphate to form 1-acyl-sn-glycerol 3-phosphate (lysophosphatidic acid or LPA). The next three steps are localized to the endoplasmic reticulum membrane. The enzyme 1-acyl-sn-glycerol-3-phosphate acyltransferase converts LPA into phosphatidic acid (1,2-diacyl-sn-glycerol 3-phosphate) by esterifying an acyl-group to the sn-2 position of the glycerol backbone. Next, magnesium-dependent phosphatidate phosphatase catalyzes the conversion of phosphatidic acid into diacylglycerol. Last, the enzyme diacylglycerol O-acyltransferase synthesizes triacylglycerol from diacylglycerol and a fatty acyl-CoA.

References
PMID 8944226

Pathway: De Novo Triacylglycerol Biosynthesis TG(14:0/15:0/22:5(7Z,10Z,13Z,16Z,19Z)) (SMP0072732, PW073748)